One subsystem of 1055531.3 (emmamglass/PATHGENN), a genome-scale metabolic model of Helicobacter pylori Aklavik117: 6 reactions and 1 gene.
The model file names no subsystems; reactions are grouped by the subsystem or pathway that their identifiers have in BiGG, VMH, KEGG or MetaCyc, so a group may be only a fragment of its pathway.
Identifiers like hpya:HPAKL117_01635 are KEGG genes, often of other species, which seem to stand in for this genome's matching genes.

1. (R)-2,3-Dihydroxy-3-methylbutanoate:NADP+ oxidoreductase (isomerizing), EC 1.1.1.86
   (2S)-2-hydroxy-2-methyl-3-oxobutanoate + NADPH + H+ <=> (2R)-2,3-dihydroxy-3-methylbutanoate + NADP  (cytosol)
   Genes: hpya:HPAKL117_01635

2. (S)-2-Acetolactate methylmutase, EC 1.1.1.86, 5.4.99.3
   (2S)-2-hydroxy-2-methyl-3-oxobutanoate <=> 2-Oxo-3-hydroxyisovalerate  (cytosol)
   Genes: hpya:HPAKL117_01635

3. (R)-2,3-Dihydroxy-3-methylbutanoate:NADP+ oxidoreductase, EC 1.1.1.86
   NADP + 2,3-Dihydroxy-isovalerate <=> NADPH + H+ + 2-Oxo-3-hydroxyisovalerate  (cytosol)
   Genes: hpya:HPAKL117_01635

4. (R)-2,3-Dihydroxy-3-methylpentanoate:NADP+ oxidoreductase, EC 1.1.1.86
   2,3-Dihydroxy-3-methylvalerate + NADP <=> NADPH + H+ + (R)-3-Hydroxy-3-methyl-2-oxopentanoate  (cytosol)
   Genes: hpya:HPAKL117_01635

5. (S)-2-Aceto-2-hydroxybutanoate:NADP+ oxidoreductase (isomerizing), EC 1.1.1.86, 5.4.99.3
   2-Aceto-2-hydroxybutanoate <=> (R)-3-Hydroxy-3-methyl-2-oxopentanoate  (cytosol)
   Genes: hpya:HPAKL117_01635

6. Pyruvate:2-Oxobutanoate Acetaldehydetransferase (Decarboxylating), EC 2.2.1.6
   Pyruvate + H+ + 2-Oxobutyrate <=> CO2 + 2-Aceto-2-hydroxybutanoate  (cytosol)

Subsystem: Valine, leucine and isoleucine biosynthesis